Heme synthesis in Escherichia coli O103H2 str CVM9450
Subsystem of AGORA2 Escherichia coli O103H2 str CVM9450, a genome-scale metabolic model of Escherichia coli O103H2 str CVM9450, version 2.01. It holds 9 reactions and 10 genes.

1. Ferrochelatase, Cytosol (FCLTc)
   Fe2+ + Protoporphyrin → 2 H+ + Protoheme  (cytosol)
   Genes: BD93_RS24430

2. Heme O synthase (HEMEOS), EC 2.5.1.-
   Farnesyl diphosphate + H2O + Protoheme → Heme O + Diphosphate  (cytosol)
   Genes: BD93_RS24195

3. glutamate-1-semialdehyde aminotransferase (G1SAT), EC 5.4.3.8
   L-Glutamate 1-semialdehyde ⇌ 5-Amino-4-oxopentanoate  (cytosol)
   Genes: BD93_RS14325

4. Porphobilinogen Synthase (PPBNGS), EC 4.2.1.24
   2 5-Amino-4-oxopentanoate → 2 H2O + H+ + Porphobilinogen  (cytosol)
   Genes: BD93_RS23155

5. Hydroxymethylbilane Synthase (HMBS), EC 2.5.1.61, 4.3.1.8
   H2O + 4 Porphobilinogen → Hydroxymethylbilane + 4 Ammonium  (cytosol)
   Genes: BD93_RS19165

6. Uroporphyrinogen-Iii Synthase (UPP3S), EC 4.2.1.75
   Hydroxymethylbilane → H2O + Uroporphyrinogen III  (cytosol)
   Genes: BD93_RS19170 or (WP_001275861.1 or BD93_RS23315)

7. Uroporphyrinogen Decarboxylase (Uroporphyrinogen Iii) (UPPDC1), EC 4.1.1.37
   4 H+ + Uroporphyrinogen III → 4 CO2 + Coproporphyrinogen III  (cytosol)
   Genes: BD93_RS05385

8. Coproporphyrinogen Oxidase (O2 Required) (CPPPGO), EC 1.3.3.3
   Coproporphyrinogen III + 2 H+ + O2 → 2 CO2 + 2 H2O + Protoporphyrinogen IX  (cytosol)
   Genes: BD93_RS21865

9. uroporphyrinogen decarboxylase (uroporphyrinogen I) (UPPDC2b), EC 4.1.1.37
   UroporphyrinogenI + 4 H+ → 4 CO2 + Coproporphyrinogen I  (cytosol)
   Genes: BD93_RS05385

Genes: BD93_RS21865, BD93_RS24430, BD93_RS14325, BD93_RS24195, BD93_RS19165, BD93_RS23155, BD93_RS19170, WP_001275861.1, BD93_RS23315, BD93_RS05385